Path2Models BMID000000141963: Methane metabolism
Organism: Aciduliprofundum boonei (strain DSM 19572 / T469)
25 reactions and 46 genes.
The model assigns no subsystems; reactions are grouped by the KEGG pathway of their KEGG reaction, so a group may be only a fragment of its pathway. Arrows are two-way because the pipeline did not curate directions.

1. D-fructose-1,6-bisphosphate D-glyceraldehyde-3-phosphate-lyase (glycerone-phosphate-forming), EC 4.1.2.13
   D-fructofuranose 1,6-bisphosphate(4-) <=> D-glyceraldehyde 3-phosphate + glycerone phosphate  (intracellular)
   Genes: fbp [Aboo_0432]

2. D-Fructose-1,6-bisphosphate 1-phosphohydrolase, EC 3.1.3.11
   H2O + D-fructofuranose 1,6-bisphosphate(4-) <=> beta-D-fructofuranose 6-phosphate(2-) + phosphate  (intracellular)
   Genes: fbp [Aboo_0432]

3. D-arabino-hex-3-ulose-6-phosphate isomerase, EC 5.3.1.27
   beta-D-fructofuranose 6-phosphate(2-) <=> D-arabino-hex-3-ulose 6-phosphate(2-)  (intracellular)
   Genes: hxlA [Aboo_0457] or hxlB [Aboo_0638]

4. D-arabino-hex-3-ulose-6-phosphate formaldehyde-lyase (D-ribulose-5-phosphate-forming), EC 4.1.2.-, 4.1.2.43
   D-ribulose 5-phosphate(2-) + formaldehyde <=> D-arabino-hex-3-ulose 6-phosphate(2-)  (intracellular)
   Genes: hxlA [Aboo_0457]

5. ATP:D-fructose-6-phosphate 1-phosphotransferase, EC 2.7.1.11
   H(+) + D-fructofuranose 1,6-bisphosphate(4-) + ADP <=> ATP + beta-D-fructofuranose 6-phosphate(2-)  (intracellular)
   Genes: fbp [Aboo_0432]

6. Coenzyme B:coenzyme M:methanophenazine oxidoreductase, EC 1.8.98.1
   methanophenazine + coenzyme M + Coenzyme B <=> CoM-S-S-CoB(4-) + dihydromethanophenazine  (intracellular)
   Genes: ABOO_RS04930 [Aboo_0975] or ABOO_RS04935 [Aboo_0976] or ABOO_RS04940 [Aboo_0977]

7. phosphate:oxaloacetate carboxy-lyase (adding phosphate;phosphoenolpyruvate-forming), EC 4.1.1.31
   H(+) + oxaloacetate + phosphate <=> CO(2) + H2O + phosphoenolpyruvate  (intracellular)
   Genes: ABOO_RS04455 [Aboo_0887]

8. pyruvate:ferredoxin 2-oxidoreductase (CoA-acetylating), EC 1.2.7.-, 1.2.7.1
   H(+) + CO(2) + reduced ferredoxin + acetyl-CoA(4-) <=> CoA + oxidized ferredoxin + pyruvate  (intracellular)
   Genes: ABOO_RS01520 [Aboo_0298] or ABOO_RS01525 [Aboo_0299] or ABOO_RS01530 [Aboo_0300] or porB [Aboo_0301] or ABOO_RS07255 [Aboo_1437] or porA [Aboo_1438] or ABOO_RS08010 [Aboo_1439] or ABOO_RS08015 [Aboo_1440] or hypD [Aboo_0169] or ABOO_RS02500 [Aboo_0496] or MetaCyc_GJNL_63_MONOMER or MetaCyc_GJNL_309_MONOMER or MetaCyc_GJNL_1485_MONOMER or MetaCyc_GJNL_308_MONOMER or MetaCyc_GJNL_1486_MONOMER

9. ATP:pyruvate,water phosphotransferase, EC 2.7.9.2
   H2O + pyruvate + ATP <=> 2 H(+) + AMP + phosphoenolpyruvate + phosphate  (intracellular)
   Genes: pyk [Aboo_0946] or MetaCyc_GJNL_366_MONOMER

10. 2-phospho-D-glycerate hydro-lyase (phosphoenolpyruvate-forming), EC 4.2.1.11
   H2O + phosphoenolpyruvate <=> 2-phospho-D-glycerate  (intracellular)
   Genes: eno [Aboo_1303] or MetaCyc_GJNL_1345_MONOMER

11. 2-Phospho-D-glycerate 2,3-phosphomutase, EC 5.4.2.1, 5.4.2.4
   3-phospho-D-glycerate <=> 2-phospho-D-glycerate  (intracellular)
   Genes: ABOO_RS05565 [Aboo_1101] or MetaCyc_GJNL_1138_MONOMER

12. Formate:NAD+ oxidoreductase, EC 1.2.1.2
   formate + NAD(+) <=> NADH(2-) + CO(2)  (intracellular)
   Genes: fdhF [Aboo_0808] or ABOO_RS04955 [Aboo_0980] or MetaCyc_GJNL_832_MONOMER or MetaCyc_GJNL_1012_MONOMER

13. formate:NADP+ oxidoreductase, EC 1.2.1.2, 1.2.1.43
   formate + NADP(+) <=> CO(2) + NADPH  (intracellular)
   Genes: fdhF [Aboo_0808] or ABOO_RS04955 [Aboo_0980] or MetaCyc_GJNL_832_MONOMER

14. 3-Phospho-D-glycerate:NAD+ 2-oxidoreductase, EC 1.1.1.95
   H(+) + NADH(2-) + 3-phospho-hydroxypyruvate <=> 3-phospho-D-glycerate + NAD(+)  (intracellular)
   Genes: ABOO_RS07170 [Aboo_1421] or MetaCyc_GJNL_1466_MONOMER

15. D-Glycerate:NAD+ 2-oxidoreductase, EC 1.1.1.26, 1.1.1.29, 1.1.1.79, 1.1.1.81
   H(+) + NADH(2-) + 3-hydroxypyruvate <=> D-glycerate + NAD(+)  (intracellular)
   Genes: ABOO_RS03025 [Aboo_0604] or ABOO_RS00280 [Aboo_0052]

16. (R)-2-hydroxyacid:NAD+ oxidoreductase, EC 1.1.1.-, 1.1.1.272, 1.1.1.337
   H(+) + NADH(2-) + 3-sulfonatopyruvate(2-) <=> (R)-3-sulfolactate + NAD(+)  (intracellular)
   Genes: ABOO_RS03010 [Aboo_0600]

17. (S)-malate:NAD+ oxidoreductase, EC 1.1.1.299, 1.1.1.37, 1.1.1.38
   H(+) + NADH(2-) + oxaloacetate <=> NAD(+) + (S)-malate  (intracellular)

18. 3-Phosphoserine:2-oxoglutarate aminotransferase, EC 2.6.1.52
   2-oxoglutarate + O-phospho-L-serine <=> 3-phospho-hydroxypyruvate + L-glutamate  (intracellular)
   Genes: MetaCyc_GJNL_1465_MONOMER

19. O-phospho-L-serine phosphohydrolase, EC 3.1.3.2, 3.1.3.26, 3.1.3.3, 3.1.3.8
   H2O + O-phospho-L-serine <=> L-serine + phosphate  (intracellular)
   Genes: MetaCyc_GJNL_1399_MONOMER

20. 5,10-Methylenetetrahydrofolate:glycine hydroxymethyltransferase, EC 2.1.2.1
   (6R)-5,10-methylenetetrahydrofolate + H2O + glycine <=> L-serine + (6S)-5,6,7,8-tetrahydrofolate  (intracellular)
   Genes: glyA [Aboo_0061] or ABOO_RS03185 [Aboo_0635] or gcvT [Aboo_0469] or MetaCyc_GJNL_64_MONOMER or MetaCyc_GJNL_654_MONOMER

21. 5,10-methylenetetrahydromethanopterin:glycine hydroxymethyltransferase, EC 2.1.2.-, 2.1.2.1
   H2O + glycine + 5,10-methylenetetrahydromethanopterin(3-) <=> L-serine + 5,6,7,8-tetrahydromethanopterin(3-)  (intracellular)
   Genes: glyA [Aboo_0061] or ABOO_RS03185 [Aboo_0635]

22. L-Serine:glyoxylate aminotransferase, EC 2.6.1.45
   L-serine + glyoxylate <=> glycine + 3-hydroxypyruvate  (intracellular)
   Genes: glyA [Aboo_0061] or ABOO_RS03185 [Aboo_0635]

23. ATP:acetate phosphotransferase, EC 2.7.2.1, 2.7.2.15
   acetyl phosphate(2-) + ADP <=> acetate + ATP  (intracellular)

24. Acetate:CoA ligase (AMP-forming), EC 6.2.1.1
   diphosphate(3-) + AMP + acetyl-CoA(4-) <=> CoA + acetate + ATP  (intracellular)
   Genes: ABOO_RS01625 [Aboo_0320] or MetaCyc_GJNL_328_MONOMER

25. acetyl-CoA:phosphate acetyltransferase, EC 2.3.1.8
   CoA + acetyl phosphate(2-) <=> acetyl-CoA(4-) + phosphate  (intracellular)

Genes: fbp, eno, MetaCyc_GJNL_1345_MONOMER, ABOO_RS05565, MetaCyc_GJNL_1138_MONOMER, ABOO_RS01520, ABOO_RS01525, ABOO_RS01530, porB, ABOO_RS07255, porA, ABOO_RS08010, ABOO_RS08015, hypD, ABOO_RS02500, MetaCyc_GJNL_63_MONOMER, MetaCyc_GJNL_309_MONOMER, MetaCyc_GJNL_1485_MONOMER, MetaCyc_GJNL_308_MONOMER, MetaCyc_GJNL_1486_MONOMER, hxlA, hxlB, ABOO_RS07170, MetaCyc_GJNL_1466_MONOMER, glyA, ABOO_RS03185, gcvT, MetaCyc_GJNL_64_MONOMER, MetaCyc_GJNL_654_MONOMER, ABOO_RS03025, ABOO_RS00280, ABOO_RS03010, fdhF, ABOO_RS04955, MetaCyc_GJNL_832_MONOMER, MetaCyc_GJNL_1012_MONOMER, ABOO_RS04930, ABOO_RS04935, ABOO_RS04940, ABOO_RS04455, pyk, MetaCyc_GJNL_366_MONOMER, ABOO_RS01625, MetaCyc_GJNL_328_MONOMER, MetaCyc_GJNL_1465_MONOMER, MetaCyc_GJNL_1399_MONOMER